GCF_964252155.1 (pascalaldo/bigg_models_data): Pyruvate metabolism
Organism: an organism or community that the file does not name
13 reactions and 26 genes.
The model file names no subsystems; reactions are grouped by the subsystem or pathway that their identifiers have in BiGG, VMH, KEGG or MetaCyc, so a group may be only a fragment of its pathway.

reaction | equation | compartment | EC | gene rule | PMID
Acetate kinase | Acetate + ATP ⇌ Acetyl phosphate + ADP | cytosol | 2.7.2.1, 2.7.2.15 | CLOINNGCF_964252155_15160 | -
Phosphotransacetylase | Acetyl-CoA + Phosphate ⇌ Acetyl phosphate + Coenzyme A | cytosol | 2.3.1.8 | CLOINNGCF_964252155_07420 | -
Lactate racemase | L-Lactate ⇌ D-Lactate | cytosol | 5.1.2.1 | CLOINNGCF_964252155_08060 | -
D-lactate dehydrogenase | D-Lactate + Nicotinamide adenine dinucleotide ⇌ H+ + Nicotinamide adenine dinucleotide - reduced + Pyruvate | cytosol | 1.1.1.28 | CLOINNGCF_964252155_14145 or CLOINNGCF_964252155_18610 | -
Pyruvate formate lyase | Coenzyme A + Pyruvate → Acetyl-CoA + Formate | cytosol | 2.3.1.54 | CLOINNGCF_964252155_12090 or CLOINNGCF_964252155_12095 or CLOINNGCF_964252155_15705 or (CLOINNGCF_964252155_09435 and CLOINNGCF_964252155_19035) or (CLOINNGCF_964252155_09440 and CLOINNGCF_964252155_19040) or (CLOINNGCF_964252155_09560 and CLOINNGCF_964252155_19035) or (CLOINNGCF_964252155_11320 and CLOINNGCF_964252155_11325) | -
Acetaldehyde dehydrogenase (acetylating) | Acetaldehyde + Coenzyme A + Nicotinamide adenine dinucleotide ⇌ Acetyl-CoA + H+ + Nicotinamide adenine dinucleotide - reduced | cytosol | 1.2.1.10 | CLOINNGCF_964252155_01430 or CLOINNGCF_964252155_06885 | -
Sodium transport out via ABC system | ATP [cytosol] + H2O [cytosol] + Sodium [cytosol] → ADP [cytosol] + H+ [cytosol] + Sodium [extracellular space] + Phosphate [cytosol] | several | 3.6.3.15, 3.6.3.7 | CLOINNGCF_964252155_11695 or (CLOINNGCF_964252155_16105 and CLOINNGCF_964252155_16110 and CLOINNGCF_964252155_16115) | -
Oxaloacetate decarboxylase | H+ + Oxaloacetate → CO2 + Pyruvate | cytosol | 1.1.1.38, 1.1.1.40, 4.1.1.3 | CLOINNGCF_964252155_05595 | -
PANO | H2O + Methylglyoxal + Nicotinamide adenine dinucleotide → 2 H+ + Nicotinamide adenine dinucleotide - reduced + Pyruvate | cytosol | - | CLOINNGCF_964252155_06015 | -
Alcohol dehydrogenase  reverse rxn  acetaldehyde   ethanol | Acetaldehyde + H+ + Nicotinamide adenine dinucleotide - reduced ⇌ Ethanol + Nicotinamide adenine dinucleotide | cytosol | 1.1.1.1, 1.1.1.71 | CLOINNGCF_964252155_06885 | -
Alcohol dehydrogenase (ethanol) | Ethanol + Nicotinamide adenine dinucleotide ⇌ Acetaldehyde + H+ + Nicotinamide adenine dinucleotide - reduced | cytosol | 1.1.1.1, 1.1.1.71 | CLOINNGCF_964252155_01430 | -
MLG | Reduced glutathione + H+ + Methylglyoxal → S-lactoyl-glutathione | cytosol | - | CLOINNGCF_964252155_03670 or CLOINNGCF_964252155_16975 | -
SLGH | H2O + S-lactoyl-glutathione → Reduced glutathione + 2 H+ + D-Lactate | cytosol | - | CLOINNGCF_964252155_13320 | -

Genes: CLOINNGCF_964252155_01430, CLOINNGCF_964252155_06885, CLOINNGCF_964252155_15160, CLOINNGCF_964252155_14145, CLOINNGCF_964252155_18610, CLOINNGCF_964252155_08060, CLOINNGCF_964252155_03670, CLOINNGCF_964252155_16975, CLOINNGCF_964252155_11695, CLOINNGCF_964252155_16105, CLOINNGCF_964252155_16110, CLOINNGCF_964252155_16115, CLOINNGCF_964252155_05595, CLOINNGCF_964252155_06015, CLOINNGCF_964252155_12090, CLOINNGCF_964252155_12095, CLOINNGCF_964252155_15705, CLOINNGCF_964252155_09435, CLOINNGCF_964252155_19035, CLOINNGCF_964252155_09440, CLOINNGCF_964252155_19040, CLOINNGCF_964252155_09560, CLOINNGCF_964252155_11320, CLOINNGCF_964252155_11325, CLOINNGCF_964252155_07420, CLOINNGCF_964252155_13320